SRR9274967.asm1 (Gibbons-Lab/2021_microbiome_course_data): Exchange and demand reactions
Organism: an organism or community that the file does not name
229 reactions.

Boundary reactions, cytosol, leaves the system: 2-Octaprenyl-6-hydroxyphenol; P-Cresol; Lipoate (protein bound).
Boundary reactions, extracellular space, both ways: (S)-Propane-1,2-diol; 1,5-Diaminopentane; 2,5-diketo-D-gluconate; 2-Aminoethylphosphonate; 2-Dehydro-D-gluconate; N 2 methyl 3 5 dinitrophenyl 4 methyl 3 5 dinitroaniline; 2 methylpropanoic acid; 2-Phosphoglycolate; N N bis 3 5 dinitrotolyl amine; 3 methylbutanoic acid; 3-Oxoadipate; 4-Aminobutanoate; 4-Amino-5-hydroxymethyl-2-methylpyrimidine; 4-Hydroxy-benzyl alcohol; 4-Hydroxybenzoate; Trans 4 Hydroxy L proline; 5'-deoxyribose; L-alanine-L-glutamate; Alpha L Arabinan; L-Cysteate; 3 hydroxy 5Z 8Z tetradecedienic acid; L Arabinitol; Acetoacetate; Acetaldehyde; N-Acetyl-D-glucosamine; N-Acetyl-D-mannosamine; N-Acetylneuraminate; R Acetoin; Acetamide; Adenine; 2-Oxoglutarate; Beta-Alanine; Ala L asp L; Ala L glu L; D-Alanine; L-Alanine; N-Acetyl-D-glucosamine(anhydrous)N-Acetylmuramic acid; L-Arabinose; Alpha-L-Arabinan (3 subunits); Arbutin 6-phosphate; Arbutin; L-Arginine; L-Ascorbate; L-Asparagine; Arsenite; L-Aspartate; Beta Alaninamide; Biotin; Benzoate; Benzaldehyde; Benzyl alcohol; Calcium; Cellobiose; Cys Gly; Choline; N,N'-diacetylchitobiose; Citrate; Chloride; CO2; Carbon monoxide; Coenzyme A; Co2+; Creatine cytosol; L-Carnitine; Creatinine; Cytosine; Copper; L-Cysteine; Decanoate (n-C10:0); Dextrin; 4,5-dihydroxy-2,3-pentanedione; Deoxyribose; 1-deoxy-D-xylulose; Enterochelin; Ethanolamine; Fe2+; Iron (Fe3+); Fe(III)dicitrate; Ferrypyoverdine P putida KT2440 specific; Fe-enterobactin; Folate; D-Fructose; L-fuculose; Sn-Glycero-3-phosphocholine; Sn-Glycero-3-phosphoethanolamine; Glycerophosphoglycerol; Sn-Glycero-3-phospho-1-inositol; Glycerophosphoserine; Beta D-Galactose; D-Galactose; Galactitol; D-Glucosamine; Glycolaldehyde; D-Glucose; Alpha D-glucose; L-Glutamine; L-Glutamate; Beta-1,3/1,4-glucan (Barley, n=4, Glc beta1->3,4 Glc); Beta-1,3/1,4-glucan (Barley, n=6, Glc beta1->3,4 Glc); Glutarate; Gly asn L; Gly asp L; Glycine; Gly glu L; Gly pro L C7H12N2O3; D-Glyceraldehyde; Glycine betaine; Glycerol 3-phosphate; Glycerol; Glycolate; Reduced glutathione; Guanine; Hydrogen; H2O; Hydrogen sulfide; H+; Bicarbonate; Hexanesulfonate; L-Histidine; L-Homoserine; Hexanoate (n-C6:0); Hypoxanthine; Isobutanol; Isocitrate; Indole 3 acetaldehyde; L-Isoleucine; Indole 3 acetate; Myo-Inositol; Iron bound extracellular staphyloferrin A; Iron bound extracellular staphyloferrin B; Potassium; Lactose; L-Leucine; Lipoate; Laminaribiose; L-Lysine; D-Malate; L-Malate; Maltose; Maltoheptaose; Maltohexaose; Maltotriose; Maltotetraose; D-Mannose; Mannobiose (beta-1,4); Mannotriose (beta-1,4); Melibiose; Met L ala L C8H16N2O3S; D-Methionine; L-Methionine.
Boundary reactions, extracellular space, both ways: L methionine R oxide; L Methionine S oxide; L-methionine-R-sulfoxide; L-Methionine Sulfoxide; Magnesium; S-Methyl-L-methionine; Manganese; D-Mannitol; Molybdate; Methanesulfonate; Ammonium; Nitrite; Nitrate; O2; Octanoate (n-C8:0); Ornithine; Oxalate; Phenylacetaldehyde; Phenylethyl alcohol; Phenethylamine; L-Phenylalanine; Protoheme; Phosphate; Propionate (n-C3:0); Propanoyl phosphate; Diphosphate; L-Proline; Proline-histidine-glutamine tripeptide; Putrescine; Pyridoxine; Pyoverdine P putida specific; Raffinose; D-Ribose; Riboflavin C17H20N4O6; L-Rhamnose; Sulfur; Salmochelin-S4; Salmochelin-S4-Fe-III; D-Sorbitol; Selenate; D-Serine; L-Serine; Serine-glutamine-glycine tripeptide; Shikimate; Selenite; Sulfite; Sulfate; Spermidine; Staphyloferrin A; Staphyloferrin B; Succinate; Sucrose; L-tartrate; Taurine; Tetrathionate; Thiamin; L-Threonine; Thymine; Trimethylamine; 2 4 6 Trinitrotoluene; Trehalose; L-Tryptophan; Thiosulfate; L-Tyrosine; Undecaprenyl diphosphate; Undecaprenyl phosphate; Uracil; Urate; Urea; L-Valine; Xanthine; Xylotriose; D-Xylose; Xylan (4 backbone units, 1 glcur side chain); Xylobiose; Zinc.